P. pastoris model iMT1026 v3 (Ampholyt/ppa-yli-comparison): Vitamin and cofactor biosynthesis
Organism: Komagataella phaffii GS115
17 reactions and 7 genes.

1. dephospho-CoA kinase, mitochondrial, EC 2.7.1.24
   ATP + Dephospho-CoA -> H+ + ADP + CoA  (mitochondria)

2. FMN adenylyltransferase, EC 2.7.7.2
   H+ + ATP + FMN -> Diphosphate + FAD  (mitochondria)

3. FMN reductase, EC 1.5.1.-, 1.5.1.36, 1.5.1.39
   H+ + NADH + FMN -> NAD+ + Reduced FMN  (cytosol)

4. formate-tetrahydrofolate ligase
   H2O + ATP + 5-Formyltetrahydrofolate -> H+ + Phosphate + ADP + 10-Formyltetrahydrofolate  (cytosol)

5. L-aspartate oxidase, EC 1.4.3.16
   Oxygen + L-Aspartate -> H+ + H2O2 + Iminoaspartate  (cytosol)
   Genes: PAS_chr3_0406

6. quinolinate synthase, EC 2.5.1.72
   Iminoaspartate + Dihydroxyacetone phosphate -> 2 H2O + Phosphate + Quinolinate  (cytosol)

7. NAD diphosphatase, EC 3.6.1.9, 3.6.1.22
   H2O + NAD+ -> 2 H+ + AMP + Nicotinamide D-ribonucleotide  (cytosol)
   Genes: PAS_chr1-1_0395

8. NAD diphosphatase, EC 3.6.1.9
   H2O + NAD+ -> 2 H+ + AMP + Nicotinamide D-ribonucleotide  (mitochondria)

9. NAD synthase (glutamine-hydrolysing), EC 6.3.5.1
   H2O + ATP + Deamino-NAD+ + L-Glutamine -> Diphosphate + H+ + NAD+ + AMP + L-Glutamate  (mitochondria)

10. Nicotinate D-ribonucleotide synthase (ATP), EC 2.7.1.-
   ATP + Nicotinate D-ribonucleoside -> H+ + ADP + Nicotinate D-ribonucleotide  (cytosol)
   Genes: PAS_chr4_0912

11. NICRNS, EC 2.7.1.-
   ATP + Nicotinate D-ribonucleoside -> H+ + ADP + Nicotinate D-ribonucleotide  (mitochondria)

12. nucleotide phosphatase, EC 2.4.2.1
   Phosphate + Nicotinate D-ribonucleoside <-> H+ + alpha-D-Ribose 1-phosphate + Nicotinate  (cytosol)
   Genes: PAS_chr1-1_0132

13. ATP:NADH 2'-phosphotransferase, EC 2.7.1.86
   ATP + NADH -> H+ + ADP + NADPH  (mitochondria)
   Genes: PAS_chr1-4_0124

14. Biotinyl-5'-AMP:apo-[carboxylase] ligase (AMP-forming), EC 6.3.4.9, 6.3.4.10, 6.3.4.11, 6.3.4.15
   Biotinyl-5'-AMP + Apo-[carboxylase] -> AMP + Holo-[carboxylase]  (cytosol)
   Genes: PAS_chr3_0569 Closed in the default model.

15. Hydrolase, EC 3.4.-.-
   2 H2O + Holo-[carboxylase] -> 2 Peptide + N6-D-Biotinyl-L-lysine  (cytosol)
   Genes: PAS_chr1-4_0187 Closed in the default model.

16. NAD nucleosidase, EC 3.2.2.5
   H2O + NAD+ -> H+ + Nicotinamide + ADP-ribose  (cytosol)

17. NADP phosphatase, EC 3.1.3.-
   H2O + NADP -> Phosphate + NAD+  (cytosol)